Methionine and cysteine metabolism in Escherichia coli PA19
Subsystem of AGORA2 Escherichia coli PA19, a genome-scale metabolic model of Escherichia coli PA19, version 2.01. It holds 20 reactions and 22 genes.

reaction | equation | compartment | EC | gene rule | PMID
Methyltransferase | 5 Methyltetrahydropteroyltri L glutamate + S-Adenosyl-L-homocysteine + H+ <=> S-Adenosyl-L-methionine + Tetrahydropteroyltri L glutamate | cytosol | 2.1.1.- | BB98_RS02685 | -
S-adenosylhomocysteine nucleosidase reversible | S-Adenosyl-L-homocysteine + H2O <=> Adenine + S-Ribosyl-L-homocysteine | cytosol | 3.2.2.9 | BB98_RS22485 and BB98_RS22485 | -
S-ribosylhomocysteine cleavage enzyme | S-Ribosyl-L-homocysteine => 4,5-dihydroxy-2,3-pentanedione + L-homocysteine | cytosol | 4.4.1.21 | BB98_RS08775 | -
Cystathionine Beta-Synthase | L-homocysteine + L-serine => L-cystathionine + H2O | cytosol | 4.2.1.22 | 1051351.3.3049_5.peg or 1051351.3.3055_7.peg | -
cystathionine b-lyase | L-cystathionine + H2O => L-homocysteine + Ammonium + Pyruvate | cytosol | 4.4.1.8 | BB98_RS07160 | -
Methionine Synthase | 5-Methyltetrahydrofolate + L-homocysteine => H+ + L-methionine + 5,6,7,8-Tetrahydrofolate | cytosol | 2.1.1.13 | 1051351.3.4837.peg | -
Methionine Adenosyltransferase | ATP + H2O + L-methionine => S-Adenosyl-L-methionine + phosphate + Diphosphate | cytosol | 2.5.1.6 | BB98_RS07465 | -
L-methionine-S-oxide reductase, reversible | L-Methionine Sulfoxide + Reduced thioredoxin <=> H2O + L-methionine + Oxidized thioredoxin | cytosol | 1.8.4.13, 1.8.4.14 | BB98_RS00685 | -
cysteine synthase (Thiosulfate) | O-Acetyl-L-serine + Reduced thioredoxin + thiosulfate(2-) <=> Acetate + L-cysteine + H+ + Sulfite + Oxidized thioredoxin | cytosol | 2.5.1.47 | BB98_RS09955 | -
Cysteine Desulfhydrase | L-cysteine + H2O => Hydrogen sulfide + Ammonium + Pyruvate | cytosol | 4.4.1.1 | BB98_RS07160 | -
cysteine synthase | O-Acetyl-L-serine + Hydrogen sulfide => Acetate + L-cysteine + H+ | cytosol | 2.5.1.47 | 1051351.3.3049_5.peg or 1051351.3.3055_7.peg | -
O-Acetyl-L-homoserine succinate-lyase (adding cysteine) | O-Acetyl-L-homoserine + L-cysteine => Acetate + L-cystathionine + H+ | cytosol | 2.5.1.48 | 1051351.3.4767.peg | -
O-succinylhomoserine lyase reversible | L-cysteine + O-Succinyl-L-homoserine <=> L-cystathionine + H+ + Succinate | cytosol | 4.2.99.9 | BB98_RS02135 | -
O-succinylhomoserine lyase (elimination), reversible | H2O + O-Succinyl-L-homoserine <=> 2-Oxobutanoate + H+ + Ammonium + Succinate | cytosol | 4.2.99.9 | BB98_RS02135 | -
5 methyltetrahydropteroyltriglutamate homocysteine S methyltransferase | 5 Methyltetrahydropteroyltri L glutamate + L-homocysteine => L-methionine + Tetrahydropteroyltri L glutamate | cytosol | 2.1.1.14 | 1051351.3.4645_18.peg | -
homoserine O-succinyltransferase | L-homoserine + Succinyl-CoA => CoA + O-Succinyl-L-homoserine | cytosol | 2.3.1.46 | 1051351.3.4831.peg | -
RE3009C | Phosphoadenosine phosphosulfate + Reduced thioredoxin => 2 H+ + adenosine 3,5-bismonophosphate(4-) + Sulfite + Oxidized thioredoxin | cytosol | - | BB98_RS08420 and unknown gene | -
Serine acetyltransferase (EC 2.3.1.30) | Acetyl-CoA + L-serine => O-Acetyl-L-serine + CoA | cytosol | 2.3.1.30 | 1051351.3.2384_1.peg or 1051351.3.4307_1.peg or 1051351.3.476_4.peg | -
2-keto-4-methylthiobutyrate transamination | 2-keto-4-methylthiobutyrate + L-glutamate => 2-Oxoglutarate + L-methionine | cytosol | 2.6.1.5, 2.6.1.57 | BB98_RS20315 | -
L-Serine Ammonia-Lyase Ec:4.3.1.17 | L-serine => Ammonium + Pyruvate | cytosol | 4.3.1.17 | (BB98_RS06665 or BB98_RS08230 or BB98_RS13545) and (BB98_RS06665 or BB98_RS13545 or BB98_RS08230) | -

Genes: BB98_RS02685, BB98_RS22485, BB98_RS07160, 1051351.3.3049_5.peg, 1051351.3.3055_7.peg, BB98_RS09955, 1051351.3.4831.peg, BB98_RS07465, 1051351.3.4767.peg, 1051351.3.4837.peg, BB98_RS00685, 1051351.3.4645_18.peg, BB98_RS08420, BB98_RS08775, 1051351.3.2384_1.peg, 1051351.3.4307_1.peg, 1051351.3.476_4.peg, BB98_RS02135, BB98_RS20315, BB98_RS06665, BB98_RS08230, BB98_RS13545